A KEGG organism pathway
Organism: Chlamydia trachomatis F/SotonF3 (Prokaryotes > Bacteria > Chlamydiota > Chlamydia)
Genes are placed on KEGG's reference pathway by orthology. The organism may not use every step.
Only part of this genome's gene assignments is listed here.

Reaction sequence 1
1) Glycerone phosphate <=> D-Glyceraldehyde 3-phosphate. D-Glyceraldehyde 3-phosphate <=> Glycerone phosphate (R01015, EC 5.3.1.1). Catalysed by triosephosphate isomerase (TIM): SOTONF3_00343.
2) D-Glyceraldehyde 3-phosphate <=> 3-Phospho-D-glyceroyl phosphate. D-Glyceraldehyde 3-phosphate + Orthophosphate + NAD+ <=> 3-Phospho-D-glyceroyl phosphate + NADH + H+ (R01061, EC 1.2.1.12). Catalysed by glyceraldehyde 3-phosphate dehydrogenase (phosphorylating): SOTONF3_00536.
3) 3-Phospho-D-glyceroyl phosphate <=> 3-Phospho-D-glycerate. ATP + 3-Phospho-D-glycerate <=> ADP + 3-Phospho-D-glyceroyl phosphate (R01512, EC 2.7.2.3). Catalysed by phosphoglycerate kinase: SOTONF3_00737.
4) 3-Phospho-D-glycerate <=> 2-Phospho-D-glycerate. 2-Phospho-D-glycerate <=> 3-Phospho-D-glycerate (R01518, EC 5.4.2.11). Catalysed by 2,3-bisphosphoglycerate-dependent phosphoglycerate mutase: SOTONF3_00767.
5) 2-Phospho-D-glycerate <=> Phosphoenolpyruvate. 2-Phospho-D-glycerate <=> Phosphoenolpyruvate + H2O (R00658, EC 4.2.1.11). Catalysed by enolase 1/2/3: SOTONF3_00619.
6) Phosphoenolpyruvate => Pyruvate. ATP + Pyruvate <=> ADP + Phosphoenolpyruvate (R00200, EC 2.7.1.40). Catalysed by pyruvate kinase: SOTONF3_00348.

Reaction sequence 2
1) Pyruvate + Thiamin diphosphate => 2-(alpha-Hydroxyethyl)thiamine diphosphate. Pyruvate + Thiamin diphosphate <=> 2-(alpha-Hydroxyethyl)thiamine diphosphate + CO2 (R00014, EC 1.2.4.1). Catalysed by pyruvate dehydrogenase E1 component subunit alpha: SOTONF3_00254; pyruvate dehydrogenase E1 component subunit beta: SOTONF3_00255.
2) 2-(alpha-Hydroxyethyl)thiamine diphosphate + Enzyme N6-(lipoyl)lysine <=> [Dihydrolipoyllysine-residue acetyltransferase] S-acetyldihydrolipoyllysine + Thiamin diphosphate (R03270, EC 1.2.4.1). Catalysed by pyruvate dehydrogenase E1 component subunit alpha: SOTONF3_00254; pyruvate dehydrogenase E1 component subunit beta: SOTONF3_00255.
3) [Dihydrolipoyllysine-residue acetyltransferase] S-acetyldihydrolipoyllysine <=> Acetyl-CoA + Enzyme N6-(dihydrolipoyl)lysine. Acetyl-CoA + Enzyme N6-(dihydrolipoyl)lysine <=> CoA + [Dihydrolipoyllysine-residue acetyltransferase] S-acetyldihydrolipoyllysine (R02569, EC 2.3.1.12). Catalysed by pyruvate dehydrogenase E2 component (dihydrolipoyllysine-residue acetyltransferase): SOTONF3_00256.
Alternative to steps 1-3: Pyruvate => Acetyl-CoA. Pyruvate + CoA + NAD+ <=> Acetyl-CoA + CO2 + NADH + H+ (R00209, EC 1.2.1.104). Catalysed by pyruvate dehydrogenase E1 component subunit alpha: SOTONF3_00254; pyruvate dehydrogenase E1 component subunit beta: SOTONF3_00255; dihydrolipoyl dehydrogenase: SOTONF3_00589; pyruvate dehydrogenase E2 component (dihydrolipoyllysine-residue acetyltransferase): SOTONF3_00256.
4) Enzyme N6-(dihydrolipoyl)lysine <=> Enzyme N6-(lipoyl)lysine. Enzyme N6-(dihydrolipoyl)lysine + NAD+ <=> Enzyme N6-(lipoyl)lysine + NADH + H+ (R07618, EC 1.8.1.4). Catalysed by dihydrolipoyl dehydrogenase: SOTONF3_00589.

Reaction sequence 3 (genes listed for only part of it)
1) alpha-D-Glucose => alpha-D-Glucose 6-phosphate. Reaction R01786 or R02189 or R09085.
2) alpha-D-Glucose 6-phosphate <=> D-Fructose 6-phosphate (R13199, EC 5.3.1.9). Catalysed by glucose-6-phosphate isomerase: SOTONF3_00397.
3) D-Fructose 6-phosphate => D-Fructose 1,6-bisphosphate. ATP + D-Fructose 6-phosphate <=> ADP + D-Fructose 1,6-bisphosphate (R00756, EC 2.7.1.11). Catalysed by 6-phosphofructokinase 1: SOTONF3_00210.
4) D-Fructose 1,6-bisphosphate <=> Glycerone phosphate + D-Glyceraldehyde 3-phosphate (R01068, EC 4.1.2.13). Catalysed by fructose-bisphosphate aldolase, class I: SOTONF3_00222.
5) Glycerone phosphate <=> D-Glyceraldehyde 3-phosphate. Reaction R01015 (SOTONF3_00343), as in step 1 of reaction sequence 1.
6) D-Glyceraldehyde 3-phosphate <=> 3-Phospho-D-glyceroyl phosphate. Reaction R01061 (SOTONF3_00536), as in step 2 of reaction sequence 1.
7) 3-Phospho-D-glyceroyl phosphate <=> 3-Phospho-D-glycerate. Reaction R01512 (SOTONF3_00737), as in step 3 of reaction sequence 1.
8) 3-Phospho-D-glycerate <=> 2-Phospho-D-glycerate. Reaction R01518 (SOTONF3_00767), as in step 4 of reaction sequence 1.
9) 2-Phospho-D-glycerate <=> Phosphoenolpyruvate. Reaction R00658 (SOTONF3_00619), as in step 5 of reaction sequence 1.
10) Phosphoenolpyruvate => Pyruvate. Reaction R00200 (SOTONF3_00348), as in step 6 of reaction sequence 1.

Reaction sequence 4 (genes listed for only part of it)
1) Oxaloacetate => Phosphoenolpyruvate. GTP + Oxaloacetate <=> GDP + Phosphoenolpyruvate + CO2 (R00431, EC 4.1.1.32). Catalysed by phosphoenolpyruvate carboxykinase (GTP): SOTONF3_00755. Alternatively: ITP + Oxaloacetate <=> IDP + Phosphoenolpyruvate + CO2 (R00726, EC 4.1.1.32). Catalysed by phosphoenolpyruvate carboxykinase (GTP): SOTONF3_00755.
2) Phosphoenolpyruvate <=> 2-Phospho-D-glycerate. Reaction R00658 (SOTONF3_00619), as in step 5 of reaction sequence 1.
3) 2-Phospho-D-glycerate <=> 3-Phospho-D-glycerate. Reaction R01518 (SOTONF3_00767), as in step 4 of reaction sequence 1.
4) 3-Phospho-D-glycerate <=> 3-Phospho-D-glyceroyl phosphate. Reaction R01512 (SOTONF3_00737), as in step 3 of reaction sequence 1.
5) 3-Phospho-D-glyceroyl phosphate <=> D-Glyceraldehyde 3-phosphate. Reaction R01061 (SOTONF3_00536), as in step 2 of reaction sequence 1.
6) D-Glyceraldehyde 3-phosphate <=> Glycerone phosphate. Reaction R01015 (SOTONF3_00343), as in step 1 of reaction sequence 1.
7) Glycerone phosphate + D-Glyceraldehyde 3-phosphate <=> D-Fructose 1,6-bisphosphate. Reaction R01068 (SOTONF3_00222), as in step 4 of reaction sequence 3.
8) D-Fructose 1,6-bisphosphate => D-Fructose 6-phosphate. Reaction R00762.

Further reactions
alpha-D-Glucose 6-phosphate <=> beta-D-Glucose 6-phosphate (R02739, EC 5.3.1.9). Catalysed by glucose-6-phosphate isomerase: SOTONF3_00397.
alpha-D-Glucose 6-phosphate <=> beta-D-Fructose 6-phosphate (R02740, EC 5.3.1.9). Catalysed by glucose-6-phosphate isomerase: SOTONF3_00397.
D-Fructose 6-phosphate <=> D-Fructose 1,6-bisphosphate. Diphosphate + D-Fructose 6-phosphate <=> Orthophosphate + D-Fructose 1,6-bisphosphate (R00764, EC 2.7.1.90). Catalysed by diphosphate-dependent phosphofructokinase: SOTONF3_00212.

Name of this pathway: Glycolysis / Gluconeogenesis - Chlamydia trachomatis F/SotonF3
KEGG pathway ctrf00010
Class: Metabolism > Carbohydrate metabolism

Modules complete in this genome
Glycolysis, core module involving three-carbon compounds (M00002)
Pyruvate oxidation, pyruvate => acetyl-CoA (M00307)
